Vitamin B6 metabolism in Salmonella enterica subsp enterica serovar Agona str 34 H 09
Subsystem of AGORA2 Salmonella enterica subsp enterica serovar Agona str 34 H 09, a genome-scale metabolic model of Salmonella enterica subsp enterica serovar Agona str 34 H 09, version 2.01. It holds 15 reactions and 25 genes.

reaction | equation | compartment | EC | gene rule | PMID
E4PD: Erythrose 4-phosphate dehydrogenase | D-Erythrose 4-phosphate + H2O + NAD+ <=> 4-Phospho-D-erythronate + 2 H+ + NADH | cytosol | 1.2.1.72 | (SA34_RS21270 or SA34_RS20260) or (WP_000218338.1 or SA34_RS11280) | -
PERD: Erythronate 4-phosphate (4per) dehydrogenase | 4-Phospho-D-erythronate + NAD+ <=> H+ + NADH + 2-Oxo-3-hydroxy-4-phosphobutanoate | cytosol | 1.1.1.290 | 1265641.3.149_3.peg | -
OHPBAT: O-Phospho-4-hydroxy-L-threonine:2-oxoglutarate aminotransferase | L-glutamate + 2-Oxo-3-hydroxy-4-phosphobutanoate <=> 2-Oxoglutarate + O-Phospho-4-hydroxy-L-threonine | cytosol | 2.6.1.52 | 1265641.3.2765.peg | -
4HTHRS: 4-Hydroxy-L-threonine synthase | H2O + O-Phospho-4-hydroxy-L-threonine => 4-Hydroxy-L-threonine + phosphate | cytosol | 4.2.3.1 | WP_000781110.1 or SA34_RS25615 | -
PHTHRDH: NAD-dependent threonine 4-phosphate dehydrogenase | NAD+ + O-Phospho-4-hydroxy-L-threonine <=> 2-Amino-3-oxo-4-phosphonooxybutyrate + H+ + NADH | cytosol | 1.1.1.262 | 1265641.3.1106_6.peg | -
AMOPBHL: 4-hydroxythreonine-4-phosphate dehydrogenase | 2-Amino-3-oxo-4-phosphonooxybutyrate + H+ => 3-Amino-2-oxopropyl phosphate + CO2 | cytosol | 1.1.1.262 | WP_000448751.1 or SA34_RS24885 or SA34_RS12070 | -
PDX5PSYN: pyridoxine 5-phosphate synthase | 3-Amino-2-oxopropyl phosphate + 1-deoxy-D-xylulose 5-phosphate => 2 H2O + H+ + Pyridoxine 5-phosphate + phosphate | cytosol | 2.6.99.2 | 1265641.3.2105.peg | -
PDX5PO: Pyridoxine 5-Phosphate Oxidase | O2 + Pyridoxine 5-phosphate => Hydrogen peroxide + Pyridoxal 5-phosphate | cytosol | 1.4.3.5 | 1265641.3.1238.peg | -
PYDXPP: Pyridoxal 5-Phosphate Phosphatase | H2O + Pyridoxal 5-phosphate => phosphate + Pyridoxal | cytosol | 3.1.3.74 | 1265641.3.3317_16.peg or 1265641.3.3603_16.peg or 1265641.3.3604_16.peg or 1265641.3.3624_16.peg | -
PYDXK: Pyridoxal Kinase | ATP + Pyridoxal => ADP + H+ + Pyridoxal 5-phosphate | cytosol | 2.7.1.35 | 1265641.3.1236_11.peg or 1265641.3.1950_11.peg | -
PDX5PO2: pyridoxine 5-phosphate oxidase (anaerboic | NAD+ + Pyridoxine 5-phosphate => H+ + NADH + Pyridoxal 5-phosphate | cytosol | 1.4.3.5 | - | -
POTOR: 4-(phosphonooxy)threonine:NAD oxidoreductase | NAD+ + O-Phospho-4-hydroxy-L-threonine <=> 3-Amino-2-oxopropyl phosphate + CO2 + NADH | cytosol | - | WP_000448751.1 or SA34_RS24885 or SA34_RS12070 | -
PYDAMK: Pyridoxamine Kinase | ATP + Pyridoxamine => ADP + H+ + Pyridoxamine 5-phosphate | cytosol | 2.7.1.35 | (SA34_RS15920 or SA34_RS12640) or (SA34_RS25620 or WP_000241685.1) | -
PYAM5POr: Pyridoxamine 5-Phosphate Oxidase | H2O + O2 + Pyridoxamine 5-phosphate => Hydrogen peroxide + Ammonium + Pyridoxal 5-phosphate | cytosol | 1.4.3.5 | SA34_RS12650 | -
PYDXNK: Pyridoxine Kinase | ATP + Pyridoxine => ADP + H+ + Pyridoxine 5-phosphate | cytosol | 2.7.1.35 | (SA34_RS12640 or SA34_RS15920) or (WP_000241685.1 or SA34_RS25620) | -